leucinedegradationI in an organism or community that the file does not name
Subsystem of PlantCoreMetabolism v2.0.0 (cropsinsilico/tissue-specific-FBA-models), a genome-scale metabolic model of an organism or community that the file does not name. It holds 6 reactions.

reaction | equation | compartment | EC | gene rule | PMID
BRANCHED_CHAINAMINOTRANSFERLEU_RXN_m: BRANCHED-CHAINAMINOTRANSFERLEU-RXN:Branched-chain amino acid aminotransferase | 2-KETOGLUTARATE + L-Leucine ⇌ L-Glutamate + 2K-4CH3-PENTANOATE | mitochondrion | 2.6.1.42 | - | -
2KETO_4METHYL_PENTANOATE_DEHYDROG_RXN_m: 2KETO-4METHYL-PENTANOATE-DEHYDROG-RXN:NIL | CO-A + NAD + 2K-4CH3-PENTANOATE → CARBON-DIOXIDE + NADH + ISOVALERYL-COA | mitochondrion | - | - | -
BRANCHED_CHAINAMINOTRANSFERLEU_RXN_p: BRANCHED-CHAINAMINOTRANSFERLEU-RXN:Branched-chain amino acid aminotransferase | L-Leucine + 2-KETOGLUTARATE ⇌ 2K-4CH3-PENTANOATE + L-Glutamate | plastid | 2.6.1.42 | - | -
METHYLCROTONYL_COA_CARBOXYLASE_RXN_m: METHYLCROTONYL-COA-CARBOXYLASE-RXN:Methylcrotonyl-CoA carboxylase | 0.1 aATP + 3-METHYL-CROTONYL-COA + H2CO3 + 0.9 ATP → 0.9 H+ + TRANS-3-METHYL-GLUTACONYL-COA + 0.2 aADP + 0.8 ADP + Pi | mitochondrion | 6.4.1.4 | - | -
METHYLGLUTACONYL_COA_HYDRATASE_RXN_m: METHYLGLUTACONYL-COA-HYDRATASE-RXN:Methylglutaconyl-CoA hydratase | H2O + TRANS-3-METHYL-GLUTACONYL-COA → 3-HYDROXY-3-METHYL-GLUTARYL-COA | mitochondrion | 4.2.1.18 | - | -
HYDROXYMETHYLGLUTARYL_COA_LYASE_RXN_m: HYDROXYMETHYLGLUTARYL-COA-LYASE-RXN:Hydroxymethylglutaryl-CoA lyase | 3-HYDROXY-3-METHYL-GLUTARYL-COA → 3-KETOBUTYRATE + ACETYL-COA | mitochondrion | 4.1.3.4 | - | -